One subsystem of Model Exported from COBRA Toolbox (emilpaulitz/PCM), a genome-scale metabolic model of an organism or community that the file does not name: 29 reactions and 28 genes.

reaction | equation | compartment | EC | gene rule | PMID
chlorophyllide-a:NADP+ oxidoreductase | Nicotinamide adenine dinucleotide phosphate - reduced + Divinyl chlorophyllide a <=> Nicotinamide adenine dinucleotide phosphate + H+, proton + Chlorophyllide a | chloroplast | 1.3.1.75 | ATBla_1_5G26390 | -
Chlorophyllide-a:NADP+ 7,8-oxidoreductase | Nicotinamide adenine dinucleotide phosphate + Chlorophyllide a <=> Nicotinamide adenine dinucleotide phosphate - reduced + H+, proton + Protochlorophyllide | chloroplast | 1.3.1.33 | ATBla_1_4G34340 or ATBla_1_5G52980 | -
L-glutamate-semialdehyde: NADP+ oxidoreductase(L-glutamyl-tRNA(Glu)-forming) | Nicotinamide adenine dinucleotide phosphate - reduced + H+, proton + L-Glutamyl-tRNA(Glu) <=> Nicotinamide adenine dinucleotide phosphate + tRNA(Glu) + S-4-Amino-5-oxopentanoate | chloroplast | 1.2.1.70 | - | -
(S)-4-Amino-5-oxopentanoate 4,5-aminomutase | S-4-Amino-5-oxopentanoate => 5-Aminolevulinate | chloroplast | 5.4.3.8 | ATBla_1_3G44500 or ATBla_1_5G62210 | -
porphobilinogen synthase | 2 5-Aminolevulinate => 2 H2O, water + H+, proton + Porphobilinogen | chloroplast | 4.2.1.24 | ATBla_1_1G62130 | -
uroporphyrinogen I synthetase d0 | H2O, water + 4 Porphobilinogen => 4 Ammonia + Hydroxymethylbilane | chloroplast | 2.5.1.61 | ATBla_1_5G17020 | -
URO-synthase_d0 | Hydroxymethylbilane <=> H2O, water + Uroporphyrinogen_III | chloroplast | 4.2.1.75 | ATBla_1_2G26010 | -
Mg-protoporphyrin IX magnesio-lyase d0 | H2O, water + Adenosine 5-triphosphate + Magnesium_cation + Protoporphyrin <=> Adenosine 5-diphosphate + Orthophosphate + 3 H+, proton + Magnesium_protoporphyrin | chloroplast | 6.6.1.1 | (ATBla_1_1G17390 and ATBla_1_4G25680 and ATBla_1_5G21540) or (ATBla_1_1G17390 and ATBla_1_5G21540 and ATBla_1_5G45070) | -
chlorophyllide-a:NADP+ 7,8-oxidoreductase | Nicotinamide adenine dinucleotide phosphate + Divinyl chlorophyllide a <=> Nicotinamide adenine dinucleotide phosphate - reduced + 3 H+, proton + Divinylprotochlorophyllide | chloroplast | 1.3.1.33 | ATBla_1_4G34340 or ATBla_1_5G52980 | -
chlorophyllide-a:NADP+ oxidoreductase | Nicotinamide adenine dinucleotide phosphate - reduced + H+, proton + Divinylprotochlorophyllide => Nicotinamide adenine dinucleotide phosphate + Protochlorophyllide | chloroplast | 1.3.1.75 | ATBla_1_5G26390 | -
chlorophyllide-a,NADPH:oxygen 7(1)-oxidoreductase (hydroxylating) | Nicotinamide adenine dinucleotide phosphate - reduced + O2, oxygen + H+, proton + Chlorophyllide a => H2O, water + Nicotinamide adenine dinucleotide phosphate + 7(1)-Hydroxychlorophyllide_a | chloroplast | 1.14.13.122 | ATBla_1_1G42520 | -
Fe(II):oxygen oxidoreductase; | O2, oxygen + 4 H+, proton + 4 Fe2+ <=> 2 H2O, water + 4 Fe3+ | chloroplast | 1.16.3.1 | At2g40300 or At3g11050 or At3g56090 or At5g01600 | -
7(1)-hydroxychlorophyllide-a,NADPH:oxygen 7(1)-oxidoreductase | Nicotinamide adenine dinucleotide phosphate - reduced + O2, oxygen + H+, proton + 7(1)-Hydroxychlorophyllide_a => 2 H2O, water + Nicotinamide adenine dinucleotide phosphate + Chlorophyllide_b | chloroplast | 1.14.13.122 | ATBla_1_1G42520 | -
chlorophyll synthase | 2 H+, proton + [PR010401] Phytyl_diphosphate + Chlorophyllide_b <=> Diphosphate, Pyrophosphate + [PR010401] Chlorophyll_b | chloroplast | 2.5.1.62 | ATBla_1_3G47450 | -
chlorophyll synthase | H+, proton + Chlorophyllide a + [PR010401] Phytyl_diphosphate <=> Diphosphate, Pyrophosphate + [PR010401] Chlorophyll_a | chloroplast | 2.5.1.62 | ATBla_1_3G47450 | -
chlorophyllide b reductase d0 | Nicotinamide adenine dinucleotide + 7(1)-Hydroxychlorophyll_a <=> Nicotinamide adenine dinucleotide - reduced + [PR010401] Chlorophyll_b | chloroplast | 1.1.1.294 | ATBla_1_5G13730 | -
chlorophyllide b reductase d0 | Nicotinamide adenine dinucleotide phosphate + 7(1)-Hydroxychlorophyll_a <=> Nicotinamide adenine dinucleotide phosphate - reduced + [PR010401] Chlorophyll_b | chloroplast | 1.1.1.294 | ATBla_1_5G13730 | -
chlorophyllide b reductase d0 | Nicotinamide adenine dinucleotide + 7(1)-Hydroxychlorophyllide_a <=> Nicotinamide adenine dinucleotide - reduced + H+, proton + Chlorophyllide_b | chloroplast | 1.1.1.294 | ATBla_1_5G13730 | -
chlorophyllide-a oxygenase | 2 Nicotinamide adenine dinucleotide phosphate - reduced + 2 O2, oxygen + 2 H+, proton + Chlorophyllide a => 3 H2O, water + 2 Nicotinamide adenine dinucleotide phosphate + Chlorophyllide_b | chloroplast | 1.14.13.122 | ATBla_1_1G42520 | -
chlorophyllide b reductase d0 | Nicotinamide adenine dinucleotide phosphate + 7(1)-Hydroxychlorophyllide_a <=> Nicotinamide adenine dinucleotide phosphate - reduced + H+, proton + Chlorophyllide_b | chloroplast | 1.1.1.294 | ATBla_1_5G13730 | -
uroporphyrinogen III decarboxylase d0 | 4 H+, proton + Uroporphyrinogen_III => 4 CO2, carbon dioxide + Coproporphyrinogen_III | chloroplast | 4.1.1.37 | ATBla_1_2G39650 or ATBla_1_3G24010 | -
coproporphyrinogen III oxidase d0 | O2, oxygen + 2 H+, proton + Coproporphyrinogen_III => 2 H2O, water + 2 CO2, carbon dioxide + Protoporphyrinogen_IX | chloroplast | 1.3.3.3 | ATBla_1_1G12410 or ATBla_1_4G13310 | -
protoporphyrinogen-IX:oxygen oxidoreductase | 3 O2, oxygen + Protoporphyrinogen_IX => 3 Hydrogen peroxide + Protoporphyrin | chloroplast | 1.3.3.4 | ATBla_1_4G11730 | -
protoheme ferro-lyase (protoporphyrin-forming) | Protoporphyrin + Fe2+ <=> 2 H+, proton + Heme | chloroplast | 4.98.1.1 | At2g30390 or At5g26030 | -
magnesium-protoporphyrin IX monomethyl ester (oxidative) cyclase | Nicotinamide adenine dinucleotide phosphate - reduced + O2, oxygen + H+, proton + Magnesium protoporphyrin monomethyl ester => H2O, water + Nicotinamide adenine dinucleotide phosphate + 13(1)-Hydroxy-magnesium-protoporphyrin IX 13-monomethyl ester | chloroplast | 1.14.13.81 | ATBla_1_3G52390 | -
magnesium-protoporphyrin IX monomethyl ester (oxidative) cyclase | Nicotinamide adenine dinucleotide phosphate - reduced + O2, oxygen + H+, proton + 13(1)-Hydroxy-magnesium-protoporphyrin IX 13-monomethyl ester => 2 H2O, water + Nicotinamide adenine dinucleotide phosphate + 13(1)-Oxo-magnesium-protoporphyrin IX 13-monomethyl ester | chloroplast | 1.14.13.81 | ATBla_1_3G52390 | -
magnesium-protoporphyrin IX monomethyl ester (oxidative) cyclase | Nicotinamide adenine dinucleotide phosphate - reduced + O2, oxygen + 13(1)-Oxo-magnesium-protoporphyrin IX 13-monomethyl ester => 2 H2O, water + Nicotinamide adenine dinucleotide phosphate + Divinylprotochlorophyllide | chloroplast | 1.14.13.81 | ATBla_1_3G52390 | -
S-adenosyl-L-methionine:magnesium-protoporphyrin-IX O-methyltransferase | S-Adenosylmethionine + Magnesium_protoporphyrin <=> Adenosylhomocysteine + Magnesium protoporphyrin monomethyl ester | chloroplast | 2.1.1.11 | ATBla_1_4G31910 | -
glutamate-tRNA synthetase | Adenosine 5-triphosphate + Glutamate + tRNA(Glu) => Diphosphate, Pyrophosphate + Adenosine 5-monophosphate + L-Glutamyl-tRNA(Glu) | chloroplast | 6.1.1.17 | - | -

Subsystem: porphyrin and chlorophyll metabolism